AGORA 1.03 Peptoniphilus lacrimalis DSM 7455, a genome-scale metabolic model of Peptoniphilus lacrimalis DSM 7455: subsystems with one or two reactions

Aminobenzoate degradation
1. 4-Nitrophenyl phosphate phosphohydrolase (4NTPPH2)
   4-nitrophenyl phosphate(2-) + Water → proton + hydrogenphosphate + 4-Hydroxynitrobenzene, p-Nitrophenol  (cytosol)
   Genes: g.29655.CDS.221

Tryptophan metabolism
1. Acetyl Coenzyme A C-Acetyltransferase (ACACT1r), EC 2.3.1.9
   2 Acetyl-CoA ⇌ Acetoacetyl-CoA + Coenzyme A  (cytosol)
   Genes: g.29655.CDS.768 or g.29655.CDS.768

Heme synthesis
1. Coproporphyrinogen Oxidase (O2 Required) (CPPPGO), EC 1.3.3.3
   Coproporphyrinogen III + 2 proton + O2 → 2 carbon dioxide + 2 Water + Protoporphyrinogen IX  (cytosol)
   Genes: g.29655.CDS.975

Others
1. NG,NG-Dimethyl-L-arginine dimethylamidohydrolase (DMLARGAH)
   NG,NG-Dimethyl-L-arginine + Water ⇌ L-citrulline + Dimethylamine  (cytosol)
   Genes: g.29655.CDS.1592

Fructose and mannose metabolism
1. Fucokinase (FK), EC 2.7.1.52
   ATP + L-fucose → ADP + L-Fucose 1-phosphate + proton  (cytosol)
   Genes: g.29655.CDS.683
2. sorbitol-6-phosphate dehydrogenase (SBTPD), EC 1.1.1.140
   Nicotinamide adenine dinucleotide + D-Sorbitol 6-phosphate ⇌ D-Fructose 6-phosphate + proton + Nicotinamide adenine dinucleotide - reduced  (cytosol)
   Genes: g.29655.CDS.643 or g.29655.CDS.643

Starch and sucrose metabolism
1. 3 phospho D glyceroyl phosphate alpha D glucose 1 phosphate 6 phosphotransferase (G16BPS)
   3-Phospho-D-glyceroyl phosphate + D-Glucose 1-phosphate ⇌ 3-Phospho-D-glycerate + Alpha-D-Glucose 1,6-bisphosphate  (cytosol)
   Genes: g.29655.CDS.337

Galactose metabolism
1. UTP-glucose-1-phosphate uridylyltransferase (irreversible) (GALUi), EC 2.7.7.64, 2.7.7.9
   D-Glucose 1-phosphate + proton + UTP → Diphosphate + UDPglucose  (cytosol)

tRNA Charging
1. Glutamyl-tRNA synthetase (GLUTRS), EC 6.1.1, 6.1.1.17, 6.1.1.24
   ATP + L-glutamate(1-) + tRNA (Glu) → AMP + L-Glutamyl-tRNA(Glu) + Diphosphate  (cytosol)
   Genes: g.29655.CDS.1690

Miscellaneous
1. Carboxylic Acid Dissociation (H2CO3D)
   carbon dioxide + Water ⇌ proton + Bicarbonate  (cytosol)
2. Inorganic Triphosphatase (PPA2), EC 3.6.1.25
   Water + triphosphate(5-) → proton + hydrogenphosphate + Diphosphate  (cytosol)

Tyrosine metabolism
1. Hydrogen Peroxide Synthesis (NADPH Dependent) (H2O2syn), EC 1.6.3.1
   proton + Nicotinamide adenine dinucleotide phosphate - reduced + O2 → Hydrogen peroxide + Nicotinamide adenine dinucleotide phosphate  (cytosol)
   Genes: g.29655.CDS.292
2. Tyrosine Transaminase (TYRTA), EC 2.6.1.1, 2.6.1.5, 2.6.1.57
   2-Oxoglutarate + L-tyrosine ⇌ 3-(4-hydroxyphenyl)pyruvate + L-glutamate(1-)  (cytosol)
   Genes: g.29655.CDS.601 or g.29655.CDS.626 or g.29655.CDS.34 or g.29655.CDS.1746

Biosynthesis of siderophore group nonribosomal peptides
1. isochorismatase (ICHORT), EC 3.3.2.1
   Water + Isochorismate → 2,3-Dihydro-2,3-dihydroxybenzoate + pyruvate  (cytosol)
   Genes: g.29655.CDS.198

Squalene and cholesterol synthesis
1. Isopentenyl-Diphosphate D-Isomerase (IPDDI), EC 5.3.3.2
   Isopentenyl diphosphate ⇌ Dimethylallyl diphosphate  (cytosol)
   Genes: g.29655.CDS.1015

Lipopolysaccharide biosynthesis
1. 3-deoxy-manno-octulosonate cytidylyltransferase (KDOCT2), EC 2.7.7.38
   CTP + 3-Deoxy-D-manno-2-octulosonate → CMP-3-deoxy-D-manno-octulosonate + Diphosphate  (cytosol)
   Genes: g.29655.CDS.1571

Taurine and hypotaurine metabolism
1. 3-Sulfoalanine Carboxy-Lyase (LCYSTCBOXL), EC 4.1.1.15, 4.1.1.29
   L-cysteate(1-) + proton → carbon dioxide + Taurine  (cytosol)
   Genes: g.29655.CDS.1640

Nitrogen metabolism
1. Nitrate reductase (Ubiquinol-8) (NO3R1)
   2 proton [cytosol] + Nitrate [cytosol] + Ubiquinol-8 [cytosol] → Water [cytosol] + 2 proton [extracellular space] + Nitrite [cytosol] + Ubiquinone-8 [cytosol]
   Genes: unknown genes and g.29655.CDS.1285 and unknown gene

Unassigned
1. Oxaloacetate Decarboxylase (OAADC), EC 1.1.1.38, 1.1.1.40, 4.1.1.3
   proton + Oxaloacetate → carbon dioxide + pyruvate  (cytosol)
   Genes: g.29655.CDS.1529

Oxidative phosphorylation
1. Inorganic Diphosphatase (PPA), EC 3.6.1.1
   Water + Diphosphate → proton + 2 hydrogenphosphate  (cytosol)

Pentose and glucuronate interconversions
1. L-ribulose-5-phosphate 3-epimerase (RB5PE)
   L-Ribulose 5-phosphate ⇌ L-Xylulose 5-phosphate  (cytosol)
   Genes: 1122949.3.peg.1091

Bile acid synthesis
1. Palmitoyl Coenzyme A Hydrolase (RE1834C)
   choloyl-CoA(4-) + Water → Cholate + Coenzyme A + proton  (cytosol)
   Genes: g.29655.CDS.648

Selenoamino acid metabolism
1. Se-Adenosylselenohomocysteine Hydrolase (SEAHCYSHYD), EC 3.3.1.1
   Water + Se-Adenosylselenohomocysteine → Adenosine + Selenohomocysteine  (cytosol)
   Genes: g.29655.CDS.198

ROS detoxification
1. Superoxide Dismutase (SPODM), EC 1.15.1.1
   2 proton + 2 superoxide → Hydrogen peroxide + O2  (cytosol)
   Genes: g.29655.CDS.60

Sulfur metabolism
1. Thioredoxin reductase (EC 1.8.1.9) (TRDRr)
   proton + Nicotinamide adenine dinucleotide phosphate - reduced + Oxidized thioredoxin ⇌ Nicotinamide adenine dinucleotide phosphate + Reduced thioredoxin  (cytosol)
   Genes: g.29655.CDS.594 or g.29655.CDS.1613
2. Thiosulfate thiol sulfurtransferase (TSULST)
   2 Reduced glutathione + thiosulfate(2-) ⇌ Oxidized glutathione + Hydrogen sulfide + Sulfite  (cytosol)
   Genes: g.29655.CDS.440 or g.29655.CDS.604